One subsystem of AGORA2 Streptococcus agalactiae STIR CD 17, a genome-scale metabolic model of Streptococcus agalactiae STIR CD 17, version 2.01: 19 reactions and 1 gene.

1. Chorismate pyruvate lyase, EC 4.1.3.40
   chorismate -> 4-hydroxybenzoate + Pyruvate  (cytosol)

2. Hydroxybenzoate octaprenyltransferase, EC 2.5.1.39
   4-hydroxybenzoate + all-trans-Octaprenyl diphosphate -> 3-Octaprenyl-4-hydroxybenzoate + Diphosphate  (cytosol)

3. Octaprenyl-hydroxybenzoate decarboxylase, EC 4.1.1.-
   3-Octaprenyl-4-hydroxybenzoate + H+ -> 2-Octaprenylphenol + CO2  (cytosol)

4. 2-Octaprenylphenol hydroxylase (anaerobic)
   2-Octaprenylphenol + 2 ATP + 3 H2O + NAD+ -> 2-Octaprenyl-6-hydroxyphenol + 2 ADP + 3 H+ + NADH + 2 phosphate  (cytosol)

5. 2-octaprenyl-6-hydroxyphenol methylase, EC 2.1.1.222, 2.1.1.64
   2-Octaprenyl-6-hydroxyphenol + S-Adenosyl-L-methionine -> 2-Octaprenyl-6-methoxyphenol + S-Adenosyl-L-homocysteine + H+  (cytosol)

6. 2-octaprenyl-6-methoxyphenol hydroxylase (anaerobic), EC 1.14.13.-
   2-Octaprenyl-6-methoxyphenol + 2 ATP + 3 H2O + NAD+ -> 2-Octaprenyl-6-methoxy-1,4-benzoquinol + 2 ADP + 3 H+ + NADH + 2 phosphate  (cytosol)

7. 2-Octaprenyl-6-methoxy-benzoquinol methylase, EC 2.1.1.201
   2-Octaprenyl-6-methoxy-1,4-benzoquinol + S-Adenosyl-L-methionine -> 2-Octaprenyl-3-methyl-6-methoxy- 1,4-benzoquinol + S-Adenosyl-L-homocysteine + H+  (cytosol)

8. 2-Octaprenyl-3-methyl-6-methoxy-1,4-benzoquinol hydroxylase (anaerobic), EC 1.14.13.-
   2-Octaprenyl-3-methyl-6-methoxy- 1,4-benzoquinol + 2 ATP + 3 H2O + NAD+ -> 2-Octaprenyl-3-methyl-5-hydroxy-6-methoxy-1,4-benzoquinol + 2 ADP + 3 H+ + NADH + 2 phosphate  (cytosol)

9. 3-Dimethylubiquinonol 3-methyltransferase, EC 2.1.1.64
   2-Octaprenyl-3-methyl-5-hydroxy-6-methoxy-1,4-benzoquinol + S-Adenosyl-L-methionine -> S-Adenosyl-L-homocysteine + H+ + Ubiquinol-8  (cytosol)

10. S-adenosylmethione:2-demthylmenaquinone methyltransferase (menaquinone 7), reversed, EC 2.1.1.163
   S-Adenosyl-L-homocysteine + H+ + Menaquinone 7 -> 2-Demethylmenaquinone 7 + S-Adenosyl-L-methionine  (cytosol)

11. 1,4-dihydroxy-2-naphthoate polyprenyltransferase, EC 2.5.1.74
   2-Demethylmenaquinone 7 + CO2 + NADH + Diphosphate -> 1,4-Dihydroxy-2-naphthoate + all-trans-Heptaprenyl diphosphate + NAD+  (cytosol)

12. 1,4-dihydroxy-2-naphthoate octaprenyltransferase, EC 2.5.1.74
   1,4-Dihydroxy-2-naphthoate + H+ + all-trans-Octaprenyl diphosphate -> 2-Demethylmenaquinol 8 + CO2 + Diphosphate  (cytosol)

13. S-adenosylmethione:2-demthylmenaquinole methyltransferase (menaquinone 8), EC 2.1.1.163
   2-Demethylmenaquinol 8 + S-Adenosyl-L-methionine -> S-Adenosyl-L-homocysteine + H+ + Menaquinol 8  (cytosol)

14. S-adenosylmethione:2-demthylmenaquinone methyltransferase (menaquinone 8)
   2-Demethylmenaquinone 8 + S-Adenosyl-L-methionine <-> S-Adenosyl-L-homocysteine + H+ + Menaquinone 8  (cytosol)
   Genes: 1097670.3.240.peg

15. 2 succinyl 6 hydroxy 2 4 cyclohexadiene 1 carboxylate synthase, EC 4.2.99.20, 2.2.1.9
   2-Oxoglutarate + H+ + Isochorismate <-> 2-Succinyl-6-hydroxy-2,4-cyclohexadiene-1-carboxylate + CO2 + Pyruvate  (cytosol)

16. O-succinylbenzoate-CoA synthase, EC 4.2.1.-
   2-Succinyl-6-hydroxy-2,4-cyclohexadiene-1-carboxylate -> H2O + o-Succinylbenzoate  (cytosol)

17. o-succinylbenzoate-CoA ligase, EC 6.2.1.26
   ATP + CoA + o-Succinylbenzoate -> AMP + Diphosphate + O-Succinylbenzoyl-CoA  (cytosol)

18. naphthoate synthase, EC 4.1.3.36
   O-Succinylbenzoyl-CoA -> CoA + 1,4-Dihydroxy-2-naphthoate  (cytosol)

19. isochorismate synthase, EC 5.4.99.6
   chorismate <-> Isochorismate  (cytosol)

Subsystem: Ubiquinone and other terpenoid-quinone biosynthesis